One subsystem of bin_086 (David-Lee86/min-com-choc), a genome-scale metabolic model of an organism or community that the file does not name: 5 reactions and 6 genes.

reaction | equation | compartment | EC | gene rule | PMID
NADH dehydrogenase (ubiquinone) | a ubiquinone + NADH + H+ → a ubiquinol + NAD+ | cytosol | - | bin_086_contig6_3971_4276_- | -
aldehyde dehydrogenase (NAD+) | an aldehyde + NAD+ + H2O → a carboxylate + NADH + 2 H+ | cytosol | - | (bin_086_contig8_76942_78837_-) or (bin_086_contig8_304166_305431_+) or (bin_086_contig5_214199_215782_-) or (bin_086_contig4_235014_236051_-) | -
ATP:NAD+ 2'-phosphotransferase | NAD+ + ATP → H+ + NADP+ + ADP | cytosol | - | bin_086_contig1_423246_425177_- | -
NADH kinase | NADH + ATP → H+ + NADPH + ADP | cytosol | - | bin_086_contig1_423246_425177_- | -
aldehyde dehydrogenase [NAD(P)+] | an aldehyde + NADP+ + H2O → a carboxylate + NADPH + 2 H+ | cytosol | - | bin_086_contig5_214199_215782_- | -

Subsystem: mitochondrial NADPH production (yeast)